The Consensus Genome-Scale Metabolic Model of Yeast (hongzhonglu/digital_cell_course): Butanoate metabolism
Organism: Saccharomyces cerevisiae S288C
6 reactions and 5 genes.

1. (R,R)-butanediol dehydrogenase (r_0003), EC 1.1.1.4
   (R,R)-2,3-butanediol + NAD <=> (R)-acetoin + H+ + NADH  (cytoplasm)
   Genes: BDH1 [YAL060W]

2. acetaldehyde condensation (r_0095), EC 4.1.1.-, 4.1.1.1, 4.1.1.43, 4.1.1.74
   2 acetaldehyde => (R)-acetoin  (cytoplasm)
   Genes: PDC6 [YGR087C] or PDC1 [YLR044C] or PDC5 [YLR134W]
   Evidence: PMID 12902239

3. (R)-Acetoin:NAD+ oxidoreductase (r_4153), EC 1.1.1.303
   H+ + NADH + diacetyl => (R)-acetoin + NAD  (cytoplasm)
   Genes: BDH2 [YAL061W]
   Note: added after new annotation (PR #142) | rxnDirection curated (PR #227)

4. Probable diacetyl reductase [(R)-acetoin forming] 2 (EC 1.1.1.303) (r_4154)
   NAD [nucleus] + (R)-acetoin [nucleus] <=> H+ [cytoplasm] + diacetyl [nucleus] + NADH [nucleus]
   Genes: BDH2 [YAL061W]
   Note: added after new annotation (PR #142)

5. Acetoacetate:CoA ligase (AMP-forming) (r_4396), EC 6.2.1.16
   ATP + CoA + acetoacetate => acetoacetyl-CoA + AMP + diphosphate  (cytoplasm)
   Note: added after the Biolog update (PR #149); rhea:16117;acetoacetate_C Source

6. meso-2,3-butanediol dehydrogenase (r_4763), EC 1.1.1.-
   NAD + meso-2,3-butanediol <=> H+ + NADH + acetoin  (cytoplasm)
   Genes: BDH2 [YAL061W] or BDH1 [YAL060W]
   Note: New rxns from databases curation (PR #304)

Genes: BDH1, PDC6, PDC1, PDC5, BDH2